1262946.0 (lanl/friendlyNets): Glycerophospholipid metabolism
Organism: Roseburia sp. CAG:380
3 reactions and 1 gene.
The model file names no subsystems; reactions are grouped by the subsystem or pathway that their identifiers have in BiGG, VMH, KEGG or MetaCyc, so a group may be only a fragment of its pathway.

reaction | equation | compartment | EC | gene rule | PMID
sn-Glycerol-3-phosphate:NADP+ 2-oxidoreductase | NADP + Glycerol-3-phosphate <-> NADPH + H+ + Glycerone-phosphate | cytosol | 1.1.1.94 | CDC95090.1 | -
sn-Glycerol-3-phosphate:NAD+ 2-oxidoreductase | NAD + Glycerol-3-phosphate <-> NADH + H+ + Glycerone-phosphate | cytosol | 1.1.1.8, 1.1.1.94 | CDC95090.1 | -
CDPglycerol phosphoglycerohydrolase | CMP + 2 H+ + Glycerol-3-phosphate -> H2O + CDPglycerol | cytosol | 3.6.1.16 | - | -